One subsystem of SRR9219898.asm1 (Gibbons-Lab/2021_microbiome_course_data), a genome-scale metabolic model of an organism or community that the file does not name: 19 reactions and 42 genes.
The model file names no subsystems; reactions are grouped by the subsystem or pathway that their identifiers have in BiGG, VMH, KEGG or MetaCyc, so a group may be only a fragment of its pathway.

1. Oxoglutarate dehydrogenase (dihydrolipoamide S-succinyltransferase), EC 2.3.1.61
   CoA + S Succinyldihydrolipoamide → Dihydrolipoamide + Succinyl-CoA  (cytosol)
   Genes: k141_129_23

2. Succinyl-CoA synthetase (ADP-forming), EC 6.2.1.5
   ATP + CoA + Succinate ⇌ ADP + Phosphate + Succinyl-CoA  (cytosol)
   Genes: k141_129_25 or k141_133_58 or (k141_129_24 and k141_129_25)

3. FRD, EC 1.3.5.1
   FADH2 + Fumarate → FAD + Succinate  (cytosol)
   Genes: (k141_129_20 and k141_129_21) or (k141_235_19 and k141_235_21 and k141_235_22)

4. Fumarate reductase, EC 1.3.99.1
   2-Demethylmenaquinol 8 + Fumarate → 2-Demethylmenaquinone 8 + Succinate  (cytosol)
   Genes: k141_129_20 or (k141_129_20 and k141_129_21) or (k141_129_18 and k141_129_19 and k141_129_20 and k141_129_21) or (k141_235_19 and k141_235_20 and k141_235_21 and k141_235_22)

5. Fumarase, EC 4.2.1.2
   Fumarate + H2O ⇌ L-Malate  (cytosol)
   Genes: k141_14_119 or k141_225_56 or k141_36_8 or k141_53_6 or k141_53_7 or (k141_14_119 and k141_53_7)

6. Malate dehydrogenase, EC 1.1.1.299, 1.1.1.37
   L-Malate + NAD+ ⇌ H+ + NADH + Oxaloacetate  (cytosol)
   Genes: k141_169_20 or k141_219_18 or k141_60_29

7. Citrate synthase, EC 2.3.3.1, 2.3.3.16, 2.3.3.3
   Acetyl-CoA + H2O + Oxaloacetate → Citrate + CoA + H+  (cytosol)
   Genes: k141_129_16 or k141_97_28

8. Aconitate hydratase, EC 4.2.1.3
   Citrate ⇌ Isocitrate  (cytosol)
   Genes: k141_155_27 or k141_25_22 or k141_25_64 or k141_25_65

9. Aconitase (half-reaction B, Isocitrate hydro-lyase), EC 4.2.1.3
   Cis-Aconitate + H2O ⇌ Isocitrate  (cytosol)
   Genes: k141_155_27 or k141_204_22 or k141_25_22 or k141_25_65

10. Isocitrate dehydrogenase (NADP), EC 1.1.1.42
   Isocitrate + NADP+ ⇌ 2-Oxoglutarate + CO2 + NADPH  (cytosol)
   Genes: k141_59_72

11. 2-Oxogluterate dehydrogenase, EC 1.2.1.52, 1.2.4.2, 1.8.1.4, 2.3.1.61
   2-Oxoglutarate + CoA + NAD+ → CO2 + NADH + Succinyl-CoA  (cytosol)
   Genes: (k141_129_22 and k141_129_23) or (k141_151_6 and k141_25_24) or (k141_129_22 and k141_129_23 and k141_141_6) or (k141_129_22 and k141_129_23 and k141_25_24)

12. MNXR84838
   2-Oxoglutarate + CoA + 2 Oxidized ferredoxin → CO2 + 2 Reduced ferredoxin + H+ + Succinyl-CoA  (cytosol)
   Genes: k141_129_22

13. 2 oxoglutarate decarboxylase, EC 4.1.1.71
   2-Oxoglutarate + H+ → CO2 + Succinic semialdehyde  (cytosol)
   Genes: k141_129_22 or k141_45_87 or k141_97_8

14. Aconitase (half-reaction A, Citrate hydro-lyase), EC 4.2.1.3
   Citrate ⇌ Cis-Aconitate + H2O  (cytosol)
   Genes: k141_155_27 or k141_204_22 or k141_25_22 or k141_25_65

15. Citrate lyase, EC 4.1.3.6
   Citrate → Acetate + Oxaloacetate  (cytosol)
   Genes: (k141_143_35 and k141_143_36) or (k141_143_35 and k141_143_36 and k141_143_37) or (k141_143_34 and k141_143_35 and k141_143_36 and k141_143_37)

16. Malate dehydrogenase (ubiquinone 8 as acceptor)
   L-Malate + Ubiquinone-8 → Oxaloacetate + Ubiquinol-8  (cytosol)
   Genes: k141_97_65

17. Malate dehydrogenase (menaquinone 8 as acceptor)
   L-Malate + Menaquinone 8 → Menaquinol 8 + Oxaloacetate  (cytosol)
   Genes: k141_97_65

18. Fumarate reductase
   Fumarate + Menaquinol 8 → Menaquinone 8 + Succinate  (cytosol)
   Genes: k141_129_20 or (k141_129_20 and k141_129_21) or (k141_129_18 and k141_129_19 and k141_129_20 and k141_129_21) or (k141_235_19 and k141_235_20 and k141_235_21 and k141_235_22)

19. Succinate dehydrogenase, EC 1.3.5.1
   FADH2 + Fumarate → FAD + Succinate  (cytosol)
   Genes: k141_207_118 or k141_225_17 or k141_235_72 or (k141_129_20 and k141_129_21) or (k141_235_19 and k141_235_21 and k141_235_22) or (k141_129_18 and k141_129_19 and k141_129_20 and k141_129_21)

Genes: k141_155_27, k141_25_22, k141_25_64, k141_25_65, k141_204_22, k141_129_22, k141_129_23, k141_151_6, k141_25_24, k141_141_6, k141_143_35, k141_143_36, k141_143_37, k141_143_34, k141_129_16, k141_97_28, k141_129_20, k141_129_21, k141_235_19, k141_235_21, k141_235_22, k141_129_18, k141_129_19, k141_235_20, k141_14_119, k141_225_56, k141_36_8, k141_53_6, k141_53_7, k141_59_72, k141_169_20, k141_219_18, k141_60_29, k141_97_65, k141_45_87, k141_97_8, k141_207_118, k141_225_17, k141_235_72, k141_129_25, k141_133_58, k141_129_24

Subsystem: Citric Acid Cycle